Generated by homology with MetaCyc database (JunGeng/Microbiota-D3), a genome-scale metabolic model of an organism or community that the file does not name: subsystems with one or two reactions (part 1 of 4)

L-lactaldehyde degradation (anaerobic)
- NAD+ + (S)-propane-1,2-diol <=> (S)-lactaldehyde + NADH + H+ in the system. L-1,2-propanediol oxidoreductase;L-lactaldehyde reductase (EC 1.1.1.77), encoded by YP_007823206.1.

pyruvate fermentation to lactate
- (S)-lactate + NAD+ <=> NADH + H+ + pyruvate in the system. L-lactate dehydrogenase (EC 1.1.1.27), encoded by YP_007824311.1.

CMP-legionaminate biosynthesis I
- beta-D-fructofuranose 6-phosphate + L-glutamine <=> D-Glucosamine phosphate + L-glutamate in the system. glutamine:fructose-6-phosphate amidotransferase;D-glucosamine-6-phosphate synthase;glutaminemdashfructose-6-phosphate transaminase;glucosamine:fructose-6-phosphate aminotransferase;L-glutaminemdashD-fructose-6-phosphate aminotransferase;glucosamine-fructose-6-phosphate aminotransferase (EC 2.6.1.16), encoded by YP_007822489.1 or YP_007824761.1.
- D-Glucosamine phosphate <=> alpha-D-glucosamine 1-phosphate in the system. phosphoglucosamine mutase (EC 5.4.2.10), encoded by YP_007822682.1.

UDP-N-acetyl-D-galactosamine biosynthesis III
- D-glucose-6-phosphate <=> beta-D-fructofuranose 6-phosphate in the system. phosphohexose isomerase;phosphoglucose isomerase;glucose-6-phosphate isomerase;Glucose-6-phosphate isomerase;glucose 6-phosphate isomerase (EC 5.3.1.9), encoded by YP_007823092.1.
- beta-D-fructofuranose 6-phosphate + L-glutamine <=> D-Glucosamine phosphate + L-glutamate in the system. glutamine:fructose-6-phosphate amidotransferase;D-glucosamine-6-phosphate synthase;glutaminemdashfructose-6-phosphate transaminase;glucosamine:fructose-6-phosphate aminotransferase;L-glutaminemdashD-fructose-6-phosphate aminotransferase;glucosamine-fructose-6-phosphate aminotransferase (EC 2.6.1.16), encoded by YP_007822489.1 or YP_007824761.1.

butanol and isobutanol biosynthesis (engineered)
- butan-1-ol + NAD+ <=> butan-1-al + NADH + H+ in the system. butanol dehydrogenase;butyraldehyde reductase, encoded by YP_007823407.1.

D-fructuronate degradation
- 2-dehydro-3-deoxy-D-gluconate + ATP => 2-dehydro-3-deoxy-D-gluconate 6-phosphate + ADP + H+ in the system. 2-keto-3-deoxygluconate kinase;2-dehydro-3-deoxygluconokinase;2-keto-3-deoxy-gluconate kinase;2-dehydro-3-deoxy-D-gluconate kinase;2-dehydro-3-deoxygluconate kinase (EC 2.7.1.178, 2.7.1.45), encoded by YP_007823148.1 or YP_007825068.1.
- 2-dehydro-3-deoxy-D-gluconate 6-phosphate => D-glyceraldehyde 3-phosphate + pyruvate in the system. 2-dehydro-3-deoxy-D-gluconate-6-phosphate aldolase;2-keto-3-deoxygluconate 6-phosphate aldolase;2-dehydro-3-deoxy-phosphogluconate aldolase;2-dehydro-3-deoxy-D-gluconate-6-phosphate D-glyceraldehyde-3-phosphate-lyase (pyruvate-forming) (EC 4.1.2.55, 4.1.2.14), encoded by YP_007823149.1 or YP_007824527.1.

D-glucosaminate degradation
- 2-dehydro-3-deoxy-D-gluconate 6-phosphate => D-glyceraldehyde 3-phosphate + pyruvate in the system. 2-dehydro-3-deoxy-D-gluconate-6-phosphate aldolase;2-keto-3-deoxygluconate 6-phosphate aldolase;2-dehydro-3-deoxy-phosphogluconate aldolase;2-dehydro-3-deoxy-D-gluconate-6-phosphate D-glyceraldehyde-3-phosphate-lyase (pyruvate-forming) (EC 4.1.2.55, 4.1.2.14), encoded by YP_007823149.1 or YP_007824527.1.

Entner-Doudoroff shunt
- 2-dehydro-3-deoxy-D-gluconate 6-phosphate => D-glyceraldehyde 3-phosphate + pyruvate in the system. 2-dehydro-3-deoxy-D-gluconate-6-phosphate aldolase;2-keto-3-deoxygluconate 6-phosphate aldolase;2-dehydro-3-deoxy-phosphogluconate aldolase;2-dehydro-3-deoxy-D-gluconate-6-phosphate D-glyceraldehyde-3-phosphate-lyase (pyruvate-forming) (EC 4.1.2.55, 4.1.2.14), encoded by YP_007823149.1 or YP_007824527.1.

L-glutamine biosynthesis III
- NAD+ + D-threo-isocitrate => 2-oxoglutarate + CO2 + NADH in the system. isocitrate dehydrogenase;NAD+-dependent isocitrate dehydrogenase (EC 1.1.1.286, 1.1.1.41), encoded by YP_007824386.1.

TCA cycle II (plants and fungi)
- NAD+ + D-threo-isocitrate => 2-oxoglutarate + CO2 + NADH in the system. isocitrate dehydrogenase;NAD+-dependent isocitrate dehydrogenase (EC 1.1.1.286, 1.1.1.41), encoded by YP_007824386.1.
- (S)-malate <=> fumarate + H2O in the system. fumarase;fumarate hydratase;fumarase C;fumarase A;fumarase B (EC 4.2.1.2), encoded by YP_007822930.1.

TCA cycle III (animals)
- NAD+ + D-threo-isocitrate => 2-oxoglutarate + CO2 + NADH in the system. isocitrate dehydrogenase;NAD+-dependent isocitrate dehydrogenase (EC 1.1.1.286, 1.1.1.41), encoded by YP_007824386.1.
- (S)-malate <=> fumarate + H2O in the system. fumarase;fumarate hydratase;fumarase C;fumarase A;fumarase B (EC 4.2.1.2), encoded by YP_007822930.1.

adenosine nucleotides degradation II
- adenosine + H+ + H2O => ammonium + inosine in the system. adenosine deaminase (EC 3.5.4.4), encoded by YP_007822426.1.
- inosine + phosphate <=> hypoxanthine + alpha-D-ribose-1-phosphate in the system. inosine phosphorylase (EC 2.4.2.1), encoded by YP_007824796.1 or YP_007825304.1. PMID 11337031.

adenosine nucleotides degradation I
- IMP + NAD+ + H2O <=> NADH + H+ + XMP in the system. IMP dehydrogenase;inosine-5'-monophosphate dehydrogenase;inosine 5'-monophosphate dehydrogenase (EC 1.1.1.205), encoded by YP_007825117.1.

inosine 5'-phosphate degradation
- IMP + NAD+ + H2O <=> NADH + H+ + XMP in the system. IMP dehydrogenase;inosine-5'-monophosphate dehydrogenase;inosine 5'-monophosphate dehydrogenase (EC 1.1.1.205), encoded by YP_007825117.1.

L-gulonate degradation
- L-gulonate + NAD+ => (2S,3S,4S)-2,3,4,6-tetrahydroxy-5-oxohexanoate + NADH + H+ in the system. L-gulonate 5-dehydrogenase (EC 1.1.1.380), encoded by YP_007822558.1.

bacimethrin and bacimethrin pyrophosphate biosynthesis
- ATP + bacimethrin => AMP + bacimethrin pyrophosphate + H+ in the system. bacimethrin diphosphokinase, encoded by YP_007824287.1. PMID 24654570.

L-serine biosynthesis II
- (R)-glycerate + NAD(P)+ <=> NADH-P-OR-NOP + hydroxypyruvate + H+ in the system. hydroxypyruvate reductase;hydroxypyruvate oxidoreductase;hydroxypyruvate reductase Me (EC 1.1.1.81), encoded by YP_007822892.1 or YP_007823549.1.

[2Fe-2S] iron-sulfur cluster biosynthesis
- L-cysteine + -Cys- => L-alanine + 3-disulfanylalanine residue in the system. cysteine desulfurase;L-cysteine desulfurase (EC 2.8.1.7), encoded by YP_007823710.1 or YP_007825243.1.

L-leucine degradation I
- (S)-3-hydroxy-3-methylglutaryl-CoA => acetoacetate + acetyl-CoA in the system. hydroxymethylglutaryl-CoA lyase (EC 4.1.3.4), encoded by YP_007825255.1.

ketogenesis
- (S)-3-hydroxy-3-methylglutaryl-CoA => acetoacetate + acetyl-CoA in the system. hydroxymethylglutaryl-CoA lyase (EC 4.1.3.4), encoded by YP_007825255.1.
- 2 acetyl-CoA <=> acetoacetyl-CoA + CoA in the system. acetyl-CoA C-acetyltransferase;acetoacetyl-CoA thiolase;acetyl-CoA acetyltransferase;acetoacetyl-CoA beta-ketothiolase (EC 2.3.1.9), encoded by YP_007823911.1 or YP_007824000.1.

mevalonate degradation
- (S)-3-hydroxy-3-methylglutaryl-CoA => acetoacetate + acetyl-CoA in the system. hydroxymethylglutaryl-CoA lyase (EC 4.1.3.4), encoded by YP_007825255.1.

L-methionine biosynthesis III
- 5-METHYL-THF-GLU-N + L-homocysteine => L-methionine + H4PteGlun in the system. cob(I)alamin-dependent methionine synthase (EC 2.1.1.13), encoded by YP_007824325.1.

L-methionine salvage from L-homocysteine
- 5-METHYL-THF-GLU-N + L-homocysteine => L-methionine + H4PteGlun in the system. cob(I)alamin-dependent methionine synthase (EC 2.1.1.13), encoded by YP_007824325.1.

fructoselysine and psicoselysine degradation
- ATP + N6-(D-fructosyl)-L-lysine => ADP + N6-(6-phospho-D-fructosyl)-L-lysine + H+ in the system. fructoselysine 6-kinase (EC 2.7.1.218), encoded by YP_007825362.1.

L-histidine biosynthesis
- 2-oxoglutarate + L-histidinol phosphate <=> L-glutamate + imidazole acetol-phosphate in the system. histidinol-phosphate aminotransferase;histidinol phosphate aminotransferase;L-histidinol-phosphate:2-oxoglutarate aminotransferase (EC 2.6.1.9), encoded by YP_007823371.1.

3,8-divinyl-chlorophyllide a biosynthesis II (anaerobic)
- coproporphyrinogen III + 2 S-Adenosyl-L-methionine => 2 CO2 + 2 5'-deoxyadenosine + 2 L-methionine + protoporphyrinogen IX in the system. coproporphyrinogen dehydrogenase;coproporphyrinogen III dehydrogenase (EC 1.3.98.3), encoded by YP_007822741.1 or YP_007825263.1.

heme b biosynthesis II (anaerobic)
- coproporphyrinogen III + 2 S-Adenosyl-L-methionine => 2 CO2 + 2 5'-deoxyadenosine + 2 L-methionine + protoporphyrinogen IX in the system. coproporphyrinogen dehydrogenase;coproporphyrinogen III dehydrogenase (EC 1.3.98.3), encoded by YP_007822741.1 or YP_007825263.1.

beta-D-galactosaminyl-(1rarr3)-N-acetyl-alpha-D-galactosamine biosynthesis
- UDP-alpha-D-galactose + N-acetyl-alpha-D-galactosaminyldiphospho-ditrans,octacis-undecaprenol => beta-D-galactosyl-(1rarr3)-N-acetyl-alpha-D-galactosaminyl-diphospho-ditrans,octacis-undecaprenol + H+ + UDP in the system. undecaprenyldiphospho-N-acetylgalactosamine 3-beta-galactosyltransferase, encoded by YP_007822460.1. PMID 24957618.

guanine and guanosine salvage
- guanosine + phosphate <=> guanine + alpha-D-ribose-1-phosphate in the system. guanosine phosphorylase (EC 2.4.2.15, 2.4.2.1), encoded by YP_007824796.1 or YP_007825304.1.
- guanine + 5-phospho-alpha-D-ribose 1-diphosphate => GMP + diphosphate in the system. guanine phosphoribosyltransferase (EC 2.4.2.8), encoded by YP_007822521.1.

guanine and guanosine salvage II
- guanine + 5-phospho-alpha-D-ribose 1-diphosphate => GMP + diphosphate in the system. guanine phosphoribosyltransferase (EC 2.4.2.8), encoded by YP_007822521.1.

S-methyl-5-thio-alpha-D-ribose 1-phosphate degradation I
- 4-(methylsulfanyl)-2-oxobutanoate + L-glutamine <=> 2-oxoglutaramate + L-methionine in the system. 2-oxo-4-methylthiobutanoate-glutamine aminotransferase;2-oxo-4-methylthiobutanoate aminotransferase, encoded by YP_007824923.1.
- 2-oxoglutaramate + H2O => 2-oxoglutarate + ammonium in the system. 2-oxoglutaramate amidase;2-oxoglutaramate omega-amidase;2-ketoglutaramate amidase (EC 3.5.1.111), encoded by YP_007823466.1. PMID 21288482.

L-arginine degradation IX (arginine:pyruvate transaminase pathway)
- 4-guanidinobutanoate + H2O => 4-aminobutanoate + urea in the system. guanidinobutyrase;guanidinobutyrate amidinohydrolase (EC 3.5.3.7), encoded by YP_007824029.1.

L-arginine degradation VIII (arginine oxidase pathway)
- 4-guanidinobutanoate + H2O => 4-aminobutanoate + urea in the system. guanidinobutyrase;guanidinobutyrate amidinohydrolase (EC 3.5.3.7), encoded by YP_007824029.1.

L-arginine degradation X (arginine monooxygenase pathway)
- 4-guanidinobutanoate + H2O => 4-aminobutanoate + urea in the system. guanidinobutyrase;guanidinobutyrate amidinohydrolase (EC 3.5.3.7), encoded by YP_007824029.1.

L-arginine degradation XII
- 4-guanidinobutanoate + H2O => 4-aminobutanoate + urea in the system. guanidinobutyrase;guanidinobutyrate amidinohydrolase (EC 3.5.3.7), encoded by YP_007824029.1.

ppGpp biosynthesis
- ATP + GTP => AMP + pppGpp in the system. GTP pyrophosphokinase (EC 2.7.6.5), encoded by YP_007822743.1.
- ATP + GDP => AMP + ppGpp in the system. GDP diphosphokinase;GDP pyrophosphokinase (EC 2.7.6.5), encoded by YP_007822743.1.

6-hydroxymethyl-dihydropterin diphosphate biosynthesis III (Chlamydia)
- GTP + 3 H2O => 2,5-diamino-6-(5-phospho-D-ribosylamino)pyrimidin-4(3H)-one + formate + diphosphate + 2 H+ in the system. GTP cyclohydrolase II (EC 3.5.4.25), encoded by YP_007823410.1.

tRNA-uridine 2-thiolation (yeast mitochondria)
- an oxidized electron carrier + glycine + GTP + (-)CH2H4folate + H2O + a tRNA uridine34 => DIHYDROFOLATE-GLU-N + A(H2) + GDP + 2 H+ + phosphate + 5-carbo-me-ami-me-ur-34-tRNALeu in the system. 5-carboxymethylaminomethyluridineuridine-[tRNA] synthase;5-carboxymethylaminomethyluridine-tRNA synthase, encoded by YP_007822946.1.
- L-cysteine + -Cys- => L-alanine + C15812 in the system. cysteine desulfurase;L-cysteine:[protein cysteine] sulfurtransferase, encoded by YP_007823710.1 or YP_007825243.1.

(3R)-linalool biosynthesis
- dimethylallyl diphosphate + isopentenyl diphosphate => geranyl diphosphate + diphosphate in the system. geranyl pyrophosphate synthase;dimethylallyltransferase;geranylpyrophosphate synthase;geranyl diphosphate synthase;dimethylallyltranstransferase (EC 2.5.1.1), encoded by YP_007823962.1.

(3S)-linalool biosynthesis
- dimethylallyl diphosphate + isopentenyl diphosphate => geranyl diphosphate + diphosphate in the system. geranyl pyrophosphate synthase;dimethylallyltransferase;geranylpyrophosphate synthase;geranyl diphosphate synthase;dimethylallyltranstransferase (EC 2.5.1.1), encoded by YP_007823962.1.

all-trans-farnesol biosynthesis
- dimethylallyl diphosphate + isopentenyl diphosphate => geranyl diphosphate + diphosphate in the system. geranyl pyrophosphate synthase;dimethylallyltransferase;geranylpyrophosphate synthase;geranyl diphosphate synthase;dimethylallyltranstransferase (EC 2.5.1.1), encoded by YP_007823962.1.
- isopentenyl diphosphate + geranyl diphosphate => (2E,6E)-farnesyl diphosphate + diphosphate in the system. farnesyl diphosphate synthase;omega,E,E-farnesyl diphosphate synthase;farnesyl pyrophosphate synthase (EC 2.5.1.10), encoded by YP_007823962.1.

bisabolene biosynthesis (engineered)
- dimethylallyl diphosphate + isopentenyl diphosphate => geranyl diphosphate + diphosphate in the system. geranyl pyrophosphate synthase;dimethylallyltransferase;geranylpyrophosphate synthase;geranyl diphosphate synthase;dimethylallyltranstransferase (EC 2.5.1.1), encoded by YP_007823962.1.
- isopentenyl diphosphate + geranyl diphosphate => (2E,6E)-farnesyl diphosphate + diphosphate in the system. farnesyl diphosphate synthase;omega,E,E-farnesyl diphosphate synthase;farnesyl pyrophosphate synthase (EC 2.5.1.10), encoded by YP_007823962.1.

geranyl diphosphate biosynthesis
- dimethylallyl diphosphate + isopentenyl diphosphate => geranyl diphosphate + diphosphate in the system. geranyl pyrophosphate synthase;dimethylallyltransferase;geranylpyrophosphate synthase;geranyl diphosphate synthase;dimethylallyltranstransferase (EC 2.5.1.1), encoded by YP_007823962.1.

ipsdienol biosynthesis
- dimethylallyl diphosphate + isopentenyl diphosphate => geranyl diphosphate + diphosphate in the system. geranyl pyrophosphate synthase;dimethylallyltransferase;geranylpyrophosphate synthase;geranyl diphosphate synthase;dimethylallyltranstransferase (EC 2.5.1.1), encoded by YP_007823962.1.

linalool biosynthesis I
- dimethylallyl diphosphate + isopentenyl diphosphate => geranyl diphosphate + diphosphate in the system. geranyl pyrophosphate synthase;dimethylallyltransferase;geranylpyrophosphate synthase;geranyl diphosphate synthase;dimethylallyltranstransferase (EC 2.5.1.1), encoded by YP_007823962.1.

mono-trans, poly-cis decaprenyl phosphate biosynthesis
- dimethylallyl diphosphate + isopentenyl diphosphate => geranyl diphosphate + diphosphate in the system. geranyl pyrophosphate synthase;dimethylallyltransferase;geranylpyrophosphate synthase;geranyl diphosphate synthase;dimethylallyltranstransferase (EC 2.5.1.1), encoded by YP_007823962.1.

trans, trans-farnesyl diphosphate biosynthesis
- dimethylallyl diphosphate + isopentenyl diphosphate => geranyl diphosphate + diphosphate in the system. geranyl pyrophosphate synthase;dimethylallyltransferase;geranylpyrophosphate synthase;geranyl diphosphate synthase;dimethylallyltranstransferase (EC 2.5.1.1), encoded by YP_007823962.1.
- isopentenyl diphosphate + geranyl diphosphate => (2E,6E)-farnesyl diphosphate + diphosphate in the system. farnesyl diphosphate synthase;omega,E,E-farnesyl diphosphate synthase;farnesyl pyrophosphate synthase (EC 2.5.1.10), encoded by YP_007823962.1.

viridicatumtoxin biosynthesis
- dimethylallyl diphosphate + isopentenyl diphosphate => geranyl diphosphate + diphosphate in the system. geranyl pyrophosphate synthase;dimethylallyltransferase;geranylpyrophosphate synthase;geranyl diphosphate synthase;dimethylallyltranstransferase (EC 2.5.1.1), encoded by YP_007823962.1.

D-serine degradation
- D-serine => 2-aminoprop-2-enoate + H2O in the system. D-serine ammonia-lyase (pyruvate-forming), encoded by YP_007823521.1.
- 2-iminopropanoate + H2O => ammonium + pyruvate in the system. 2-iminopropanoate deaminase (EC 3.5.99.10), encoded by YP_007824068.1.

purine deoxyribonucleosides salvage
- ATP + dGMP <=> ADP + dGDP in the system. dGMP kinase;deoxyguanylate kinase (EC 2.7.4.13, 2.7.4.12), encoded by YP_007824816.1.

methylglyoxal degradation I
- (R)-S-lactoylglutathione + H2O => (R)-lactate + glutathione + H+ in the system. S-lactoylglutathione hydrolase;glyoxalase II (cytoplasmic);hydroxyacylglutathione hydrolase (EC 3.1.2.6), encoded by YP_007822742.1.

glycolate and glyoxylate degradation I
- an oxidized electron carrier + glycolate => A(H2) + glyoxylate in the system. glycolate dehydrogenase;glycolate oxidase (EC 1.1.99.14), encoded by YP_007825008.1.
- ATP + (R)-glycerate => 2-phospho-D-glycerate + ADP + H+ in the system. glycerate 2-kinase (EC 2.7.1.165), encoded by YP_007823550.1.

glycolate and glyoxylate degradation II
- an oxidized electron carrier + glycolate => A(H2) + glyoxylate in the system. glycolate dehydrogenase;glycolate oxidase (EC 1.1.99.14), encoded by YP_007825008.1.

glycolate and glyoxylate degradation III
- an oxidized electron carrier + glycolate => A(H2) + glyoxylate in the system. glycolate dehydrogenase;glycolate oxidase (EC 1.1.99.14), encoded by YP_007825008.1.

ethylene glycol degradation
- ethylene glycol + NAD+ <=> glycolaldehyde + NADH + H+ in the system. glycolaldehyde reductase (EC 1.1.1.77), encoded by YP_007823206.1.

glycerol degradation I
- ATP + glycerol <=> ADP + sn-glycerol 3-phosphate + H+ in the system. glycerol kinase (EC 2.7.1.30), encoded by YP_007823061.1.

glycerol degradation II
- glycerol + NAD+ <=> dihydroxyacetone + NADH + H+ in the system. glycerol dehydrogenase (EC 1.1.1.6), encoded by YP_007822827.1 or YP_007825375.1.

glycerol degradation V
- glycerol + NAD+ <=> dihydroxyacetone + NADH + H+ in the system. glycerol dehydrogenase (EC 1.1.1.6), encoded by YP_007822827.1 or YP_007825375.1.

CDP-diacylglycerol biosynthesis I
- glycerone phosphate + NADH-P-OR-NOP + H+ => sn-glycerol 3-phosphate + NAD(P)+ in the system. glycerol-3-phosphate dehydrogenase (EC 1.1.1.94), encoded by YP_007824519.1.
- CTP + 1-acyl-2-hexadecenoyl-sn-glycero-3-phosphate + H+ => CDP-DAG + diphosphate in the system. phosphatidate cytidylyltransferase;CTP:phosphatidate cytidyltransferase;CDP-diacylglycerol synthase (EC 2.7.7.41), encoded by YP_007824487.1.

CDP-diacylglycerol biosynthesis II
- glycerone phosphate + NADH-P-OR-NOP + H+ => sn-glycerol 3-phosphate + NAD(P)+ in the system. glycerol-3-phosphate dehydrogenase (EC 1.1.1.94), encoded by YP_007824519.1.
- CTP + 1-acyl-2-hexadecenoyl-sn-glycero-3-phosphate + H+ => CDP-DAG + diphosphate in the system. phosphatidate cytidylyltransferase;CTP:phosphatidate cytidyltransferase;CDP-diacylglycerol synthase (EC 2.7.7.41), encoded by YP_007824487.1.

L-Ndelta-acetylornithine biosynthesis
- ATP + L-glutamate => ADP + gamma-L-glutamyl 5-phosphate in the system. glutamate 5-kinase;gamma-glutamyl kinase (EC 2.7.2.11), encoded by YP_007824543.1.

L-ornithine biosynthesis II
- ATP + L-glutamate => ADP + gamma-L-glutamyl 5-phosphate in the system. glutamate 5-kinase;gamma-glutamyl kinase (EC 2.7.2.11), encoded by YP_007824543.1.

L-proline biosynthesis I
- ATP + L-glutamate => ADP + gamma-L-glutamyl 5-phosphate in the system. glutamate 5-kinase;gamma-glutamyl kinase (EC 2.7.2.11), encoded by YP_007824543.1.
- (S)-1-pyrroline-5-carboxylate + NADH-P-OR-NOP + 2 H+ => NAD(P)+ + L-proline in the system. pyrroline-5-carboxylate reductase;PCA reductase (EC 1.5.1.2), encoded by YP_007822548.1.

L-proline biosynthesis III
- ATP + L-glutamate => ADP + gamma-L-glutamyl 5-phosphate in the system. glutamate 5-kinase;gamma-glutamyl kinase (EC 2.7.2.11), encoded by YP_007824543.1.
- (S)-1-pyrroline-5-carboxylate + NADH-P-OR-NOP + 2 H+ => NAD(P)+ + L-proline in the system. pyrroline-5-carboxylate reductase;PCA reductase (EC 1.5.1.2), encoded by YP_007822548.1.

L-glutamate biosynthesis III
- L-glutamate + NADP+ + H2O <=> 2-oxoglutarate + ammonium + NADPH + H+ in the system. glutamate dehydrogenase 1 (NADP-dependent);glutamate dehydrogenase 2 (NADP-dependent);glutamate dehydrogenase (NADP-dependent);L-glutamate:NADP+ oxidoreductase (deaminating) (EC 1.4.1.4), encoded by YP_007825311.1.

nitrate reduction V (assimilatory)
- L-glutamate + NADP+ + H2O <=> 2-oxoglutarate + ammonium + NADPH + H+ in the system. glutamate dehydrogenase 1 (NADP-dependent);glutamate dehydrogenase 2 (NADP-dependent);glutamate dehydrogenase (NADP-dependent);L-glutamate:NADP+ oxidoreductase (deaminating) (EC 1.4.1.4), encoded by YP_007825311.1.

nitrate reduction VI (assimilatory)
- L-glutamate + NADP+ + H2O <=> 2-oxoglutarate + ammonium + NADPH + H+ in the system. glutamate dehydrogenase 1 (NADP-dependent);glutamate dehydrogenase 2 (NADP-dependent);glutamate dehydrogenase (NADP-dependent);L-glutamate:NADP+ oxidoreductase (deaminating) (EC 1.4.1.4), encoded by YP_007825311.1.

L-glutamine degradation I
- L-glutamine + H2O => ammonium + L-glutamate in the system. glutaminase;glutaminase B (EC 3.5.1.38, 3.5.1.2), encoded by YP_007823944.1 or YP_007824028.1.

N-acetylglucosamine degradation I
- alpha-D-glucosamine 6-phosphate + H2O <=> ammonium + beta-D-fructofuranose 6-phosphate in the system. glucosamine 6-phosphate isomerase;glucosamine-6-phosphate deaminase (EC 3.5.99.6), encoded by YP_007824183.1.
- N-Acetyl-D-glucosamine 6-phosphate + H2O => acetate + D-Glucosamine phosphate in the system. N-acetylglucosamine-6-phosphate deacetylase (EC 3.5.1.25), encoded by YP_007824182.1.

chitin degradation I (archaea)
- alpha-D-glucosamine 6-phosphate + H2O <=> ammonium + beta-D-fructofuranose 6-phosphate in the system. glucosamine 6-phosphate isomerase;glucosamine-6-phosphate deaminase (EC 3.5.99.6), encoded by YP_007824183.1.

chitin derivatives degradation
- alpha-D-glucosamine 6-phosphate + H2O <=> ammonium + beta-D-fructofuranose 6-phosphate in the system. glucosamine 6-phosphate isomerase;glucosamine-6-phosphate deaminase (EC 3.5.99.6), encoded by YP_007824183.1.
- N-Acetyl-D-glucosamine 6-phosphate + H2O => acetate + D-Glucosamine phosphate in the system. N-acetylglucosamine-6-phosphate deacetylase (EC 3.5.1.25), encoded by YP_007824182.1.

GDP-glucose biosynthesis
- ATP + D-Glucose => ADP + D-glucose-6-phosphate + H+ in the system. glucokinase;alpha-D-glucopyranose 6-kinase;ATP:D-glucose 6-phosphotransferase;hexokinase (EC 2.7.1.1, 2.7.1.2), encoded by YP_007822653.1 or YP_007823101.1 or YP_007824184.1.
- alpha-D-glucopyranose 1-phosphate <=> D-glucose-6-phosphate in the system. phosphoglucomutase;alpha-phosphoglucomutase (EC 5.4.2.2), encoded by YP_007822821.1.

glucose and glucose-1-phosphate degradation
- ATP + D-Glucose => ADP + D-glucose-6-phosphate + H+ in the system. glucokinase;alpha-D-glucopyranose 6-kinase;ATP:D-glucose 6-phosphotransferase;hexokinase (EC 2.7.1.1, 2.7.1.2), encoded by YP_007822653.1 or YP_007823101.1 or YP_007824184.1.
- alpha-D-glucopyranose 1-phosphate <=> D-glucose-6-phosphate in the system. phosphoglucomutase;alpha-phosphoglucomutase (EC 5.4.2.2), encoded by YP_007822821.1.

trehalose degradation I (low osmolarity)
- ATP + D-Glucose => ADP + D-glucose-6-phosphate + H+ in the system. glucokinase;alpha-D-glucopyranose 6-kinase;ATP:D-glucose 6-phosphotransferase;hexokinase (EC 2.7.1.1, 2.7.1.2), encoded by YP_007822653.1 or YP_007823101.1 or YP_007824184.1.

trehalose degradation II (cytosolic)
- ATP + D-Glucose => ADP + D-glucose-6-phosphate + H+ in the system. glucokinase;alpha-D-glucopyranose 6-kinase;ATP:D-glucose 6-phosphotransferase;hexokinase (EC 2.7.1.1, 2.7.1.2), encoded by YP_007822653.1 or YP_007823101.1 or YP_007824184.1.

trehalose degradation IV
- ATP + D-Glucose => ADP + D-glucose-6-phosphate + H+ in the system. glucokinase;alpha-D-glucopyranose 6-kinase;ATP:D-glucose 6-phosphotransferase;hexokinase (EC 2.7.1.1, 2.7.1.2), encoded by YP_007822653.1 or YP_007823101.1 or YP_007824184.1.

trehalose degradation V
- ATP + D-Glucose => ADP + D-glucose-6-phosphate + H+ in the system. glucokinase;alpha-D-glucopyranose 6-kinase;ATP:D-glucose 6-phosphotransferase;hexokinase (EC 2.7.1.1, 2.7.1.2), encoded by YP_007822653.1 or YP_007823101.1 or YP_007824184.1.
- alpha-D-glucopyranose 1-phosphate <=> D-glucose-6-phosphate in the system. phosphoglucomutase;alpha-phosphoglucomutase (EC 5.4.2.2), encoded by YP_007822821.1.

glycogen biosynthesis I (from ADP-D-Glucose)
- ATP + alpha-D-glucopyranose 1-phosphate + H+ => ADP-alpha-D-glucose + diphosphate in the system. ADP-glucose pyrophosphorylase;glucose 1-phosphate adenylyltransferase;glucose-1-phosphate adenylyltransferase (EC 2.7.7.27), encoded by YP_007823209.1 or YP_007823210.1 or YP_007825262.1.
- alpha-D-glucopyranose 1-phosphate <=> D-glucose-6-phosphate in the system. phosphoglucomutase;alpha-phosphoglucomutase (EC 5.4.2.2), encoded by YP_007822821.1.

2-O-alpha-mannosyl-D-glycerate degradation
- ATP + (R)-glycerate => 2-phospho-D-glycerate + ADP + H+ in the system. glycerate 2-kinase (EC 2.7.1.165), encoded by YP_007823550.1.

D-galactarate degradation I
- ATP + (R)-glycerate => 2-phospho-D-glycerate + ADP + H+ in the system. glycerate 2-kinase (EC 2.7.1.165), encoded by YP_007823550.1.

D-glucarate degradation I
- ATP + (R)-glycerate => 2-phospho-D-glycerate + ADP + H+ in the system. glycerate 2-kinase (EC 2.7.1.165), encoded by YP_007823550.1.

L-galactonate degradation
- aldehydo-L-galactonate + NAD+ <=> D-tagaturonate + NADH + H+ in the system. L-galactonate 5-dehydrogenase;L-galactonate oxidoreductase (EC 1.1.1.414), encoded by YP_007822761.1.

tetrahydrofolate salvage from 5,10-methenyltetrahydrofolate
- 5-10-METHENYL-THF-GLU-N + H2O <=> FORMYL-THF-GLU-N + H+ in the system. methenyl tetrahydrofolate cyclohydrolase;methenyltetrahydrofolate cyclohydrolase;5,10-methenyltetrahydrofolate 5-hydrolase (decyclizing);5,10-methenyl-tetrahydropteroyl-[gamma-Glu] 5-hydrolase (decyclizing) (EC 3.5.4.9), encoded by YP_007823987.1 or YP_007823988.1.
- N1-(5-phospho-beta-D-ribosyl)glycinamide + FORMYL-THF-GLU-N <=> N2-formyl-N1-(5-phospho-beta-D-ribosyl)glycinamide + H+ + H4PteGlun in the system. phosphoribosylglycinamide formyltransferase (EC 2.1.2.2), encoded by YP_007823753.1.

aminopropylcadaverine biosynthesis
- cadaverine + S-adenosyl 3-(methylsulfanyl)propylamine => S-methyl-5'-thioadenosine + aminopropylcadaverine + H+ in the system. aminopropylcadaverine synthase, encoded by YP_007823892.1.

O-antigen building blocks biosynthesis (E. coli)
- UDP-alpha-D-galactose <=> UDP-alpha-D-galactofuranose in the system. UDP-galactopyranose mutase (EC 5.4.99.9), encoded by YP_007822469.1 or YP_007822492.1 or YP_007824119.1.

UDP-alpha-D-galactofuranose biosynthesis
- UDP-alpha-D-galactose <=> UDP-alpha-D-galactofuranose in the system. UDP-galactopyranose mutase (EC 5.4.99.9), encoded by YP_007822469.1 or YP_007822492.1 or YP_007824119.1.

mycolyl-arabinogalactan-peptidoglycan complex biosynthesis
- UDP-alpha-D-glucose <=> UDP-alpha-D-galactose in the system. UDP-glucose 4-epimerase;UDP-galactose 4-epimerase;UDP-D-glucose/UDP-D-galactose 4-epimerase;UDP-glucose-4-epimerase (EC 5.1.3.2), encoded by YP_007824456.1.
- UDP-alpha-D-galactose <=> UDP-alpha-D-galactofuranose in the system. UDP-galactopyranose mutase (EC 5.4.99.9), encoded by YP_007822469.1 or YP_007822492.1 or YP_007824119.1.

superpathway of UDP-glucose-derived O-antigen building blocks biosynthesis
- UDP-alpha-D-glucose <=> UDP-alpha-D-galactose in the system. UDP-glucose 4-epimerase;UDP-galactose 4-epimerase;UDP-D-glucose/UDP-D-galactose 4-epimerase;UDP-glucose-4-epimerase (EC 5.1.3.2), encoded by YP_007824456.1.
- UDP-alpha-D-galactose <=> UDP-alpha-D-galactofuranose in the system. UDP-galactopyranose mutase (EC 5.4.99.9), encoded by YP_007822469.1 or YP_007822492.1 or YP_007824119.1.

guanosine nucleotides degradation III
- guanosine + phosphate <=> guanine + alpha-D-ribose-1-phosphate in the system. guanosine phosphorylase (EC 2.4.2.15, 2.4.2.1), encoded by YP_007824796.1 or YP_007825304.1.

D-galactonate degradation
- D-galactonate => 2-dehydro-3-deoxy-D-galactonate + H2O in the system. D-galactonate dehydratase (EC 4.2.1.140, 4.2.1.6), encoded by YP_007822554.1.

D-galactose detoxification
- alpha-D-galactopyranose + ATP <=> ADP + alpha-D-galactose 1-phosphate + H+ in the system. galactokinase (EC 2.7.1.6), encoded by YP_007825176.1.
- UDP-alpha-D-glucose <=> UDP-alpha-D-galactose in the system. UDP-glucose 4-epimerase;UDP-galactose 4-epimerase;UDP-D-glucose/UDP-D-galactose 4-epimerase;UDP-glucose-4-epimerase (EC 5.1.3.2), encoded by YP_007824456.1.

stachyose degradation
- alpha-D-galactopyranose + ATP <=> ADP + alpha-D-galactose 1-phosphate + H+ in the system. galactokinase (EC 2.7.1.6), encoded by YP_007825176.1.
- UDP-alpha-D-glucose <=> UDP-alpha-D-galactose in the system. UDP-glucose 4-epimerase;UDP-galactose 4-epimerase;UDP-D-glucose/UDP-D-galactose 4-epimerase;UDP-glucose-4-epimerase (EC 5.1.3.2), encoded by YP_007824456.1.

TCA cycle I (prokaryotic)
- (S)-malate <=> fumarate + H2O in the system. fumarase;fumarate hydratase;fumarase C;fumarase A;fumarase B (EC 4.2.1.2), encoded by YP_007822930.1.

TCA cycle IV (2-oxoglutarate decarboxylase)
- (S)-malate <=> fumarate + H2O in the system. fumarase;fumarate hydratase;fumarase C;fumarase A;fumarase B (EC 4.2.1.2), encoded by YP_007822930.1.

TCA cycle V (2-oxoglutarate:ferredoxin oxidoreductase)
- (S)-malate <=> fumarate + H2O in the system. fumarase;fumarate hydratase;fumarase C;fumarase A;fumarase B (EC 4.2.1.2), encoded by YP_007822930.1.

TCA cycle VII (acetate-producers)
- (S)-malate <=> fumarate + H2O in the system. fumarase;fumarate hydratase;fumarase C;fumarase A;fumarase B (EC 4.2.1.2), encoded by YP_007822930.1.

TCA cycle VIII (helicobacter)
- (S)-malate <=> fumarate + H2O in the system. fumarase;fumarate hydratase;fumarase C;fumarase A;fumarase B (EC 4.2.1.2), encoded by YP_007822930.1.

anaerobic energy metabolism (invertebrates, mitochondrial)
- (S)-malate <=> fumarate + H2O in the system. fumarase;fumarate hydratase;fumarase C;fumarase A;fumarase B (EC 4.2.1.2), encoded by YP_007822930.1.
- ATP + hydrogencarbonate + propanoyl-CoA <=> ADP + (S)-methylmalonyl-CoA + H+ + phosphate in the system. propionyl-CoA carboxylase;propionyl CoA carboxylase (EC 6.4.1.3), encoded by YP_007825074.1.

methylaspartate cycle
- (S)-malate <=> fumarate + H2O in the system. fumarase;fumarate hydratase;fumarase C;fumarase A;fumarase B (EC 4.2.1.2), encoded by YP_007822930.1.
- ATP + hydrogencarbonate + propanoyl-CoA <=> ADP + (S)-methylmalonyl-CoA + H+ + phosphate in the system. propionyl-CoA carboxylase;propionyl CoA carboxylase (EC 6.4.1.3), encoded by YP_007825074.1.

pyruvate fermentation to propanoate I
- (S)-malate <=> fumarate + H2O in the system. fumarase;fumarate hydratase;fumarase C;fumarase A;fumarase B (EC 4.2.1.2), encoded by YP_007822930.1.

reductive TCA cycle I
- (S)-malate <=> fumarate + H2O in the system. fumarase;fumarate hydratase;fumarase C;fumarase A;fumarase B (EC 4.2.1.2), encoded by YP_007822930.1.
- CoA + 2 Oxidized-ferredoxins + pyruvate <=> acetyl-CoA + CO2 + H+ + 2 Reduced-ferredoxins in the system. pyruvate synthase;pyruvate:ferredoxin oxidoreductase;pyruvate ferredoxin oxidoreductase;pyruvate-ferredoxin oxidoreductase (EC 1.2.7.1), encoded by YP_007824864.1.

reductive TCA cycle II
- (S)-malate <=> fumarate + H2O in the system. fumarase;fumarate hydratase;fumarase C;fumarase A;fumarase B (EC 4.2.1.2), encoded by YP_007822930.1.
- CoA + 2 Oxidized-ferredoxins + pyruvate <=> acetyl-CoA + CO2 + H+ + 2 Reduced-ferredoxins in the system. pyruvate synthase;pyruvate:ferredoxin oxidoreductase;pyruvate ferredoxin oxidoreductase;pyruvate-ferredoxin oxidoreductase (EC 1.2.7.1), encoded by YP_007824864.1.

superpathway of glyoxylate cycle and fatty acid degradation
- (S)-malate <=> fumarate + H2O in the system. fumarase;fumarate hydratase;fumarase C;fumarase A;fumarase B (EC 4.2.1.2), encoded by YP_007822930.1.
- ATP + oxaloacetate => ADP + CO2 + phosphoenolpyruvate in the system. phosphoenolpyruvate carboxykinase (ATP) (EC 4.1.1.49), encoded by YP_007825303.1.

L-cysteine degradation II
- 2-iminopropanoate + H2O => ammonium + pyruvate in the system. 2-iminopropanoate deaminase (EC 3.5.99.10), encoded by YP_007824068.1.

L-methionine biosynthesis II (plants)
- 2-iminopropanoate + H2O => ammonium + pyruvate in the system. 2-iminopropanoate deaminase (EC 3.5.99.10), encoded by YP_007824068.1.

L-serine degradation
- 2-iminopropanoate + H2O => ammonium + pyruvate in the system. 2-iminopropanoate deaminase (EC 3.5.99.10), encoded by YP_007824068.1.

L-tryptophan degradation II (via pyruvate)
- 2-iminopropanoate + H2O => ammonium + pyruvate in the system. 2-iminopropanoate deaminase (EC 3.5.99.10), encoded by YP_007824068.1.

felinine and 3-methyl-3-sulfanylbutan-1-ol biosynthesis
- 2-iminopropanoate + H2O => ammonium + pyruvate in the system. 2-iminopropanoate deaminase (EC 3.5.99.10), encoded by YP_007824068.1.

glutathione-mediated detoxification I
- 2-iminopropanoate + H2O => ammonium + pyruvate in the system. 2-iminopropanoate deaminase (EC 3.5.99.10), encoded by YP_007824068.1.

glycine betaine degradation I
- 2-iminopropanoate + H2O => ammonium + pyruvate in the system. 2-iminopropanoate deaminase (EC 3.5.99.10), encoded by YP_007824068.1.